blankName (saracardoso/Metabolic_Models): Pyrimidine metabolism
Organism: Homo sapiens
73 reactions and 75 genes.

reaction | equation | compartment | EC | gene rule | PMID
MAR04030 | ADP + CTP <=> ATP + CDP | mitochondria | 2.7.4.6 | NME1-NME2 or NME3 or NME4 or NME5 or NME7 or NME6 or NME1 or NME2 | 132087
MAR04670 | ADP + dCTP => ATP + dCDP | cytosol | 2.7.4.6 | NME1-NME2 or NME3 or NME4 or NME5 or NME7 or NME6 or NME1 or NME2 | 11768308, 2546816, 2832402 Closed in the default model.
MAR04512 | ADP + dCDP <=> ATP + dCMP | cytosol | 2.7.4.14 | CMPK1 | 10462544, 11912132
MAR04510 | dCMP + H2O => deoxycytidine + Pi | cytosol | 3.1.3.5 | ACP3 or NT5C2 or NT5C1A or NT5C3A or NT5C or NT5E or NT5C3B or RBAK or NT5C1B or NT5M or NT5C1B-RDH14 | 11690631, 17405878, 6284244, 7999131 Closed in the default model.
MAR04513 | ATP + deoxycytidine => ADP + dCMP + H+ | cytosol | 2.7.1.74 | DCK | 12036920, 1657002, 213049, 8399394, 9342341, 9593124
MAR04514 | deoxycytidine + H2O => deoxyuridine + NH3 | cytosol | 3.5.4.14 | AICDA or CDA | - Closed in the default model.
MAR06623 | deoxyuridine + dGTP => dGDP + dUMP + H+ | cytosol | 2.7.1.21 | TK1 | 11812127
MAR04642 | dUMP + H2O => deoxyuridine + Pi | cytosol | 3.1.3.- | NT5C or NT5M | -
MAR04644 | 5,10-methylene-THF + dUMP <=> dihydrofolate + dTMP | cytosol | 2.1.1.45 | TYMS | 15375535, 15992031, 34155, 3567221, 8621617
MAR04056 | dTMP + H2O => Pi + thymidine | cytosol | 3.1.3.5, 3.1.3.35 | ACP3 or NT5C2 or NT5C1A or NT5C3A or NT5C or NT5E or NT5C3B or RBAK or NT5C1B or NT5M or NT5C1B-RDH14 | 14235544, 15262124, 15990964
MAR04485 | 2-deoxy-D-ribose-1-phosphate + thymine <=> Pi + thymidine | cytosol | 2.4.2.1, 2.4.2.4 | TYMP or PNP | 15262124, 15990964
MAR04637 | ADP + dTDP <=> ATP + dTMP | cytosol | 2.7.4.12, 2.7.4.9 | DTYMK | 8845311
MAR04675 | ATP + dUDP => ADP + dUTP | mitochondria | 2.7.4.6 | NME1-NME2 or NME3 or NME4 or NME5 or NME7 or NME6 or NME1 or NME2 | 132087 Closed in the default model.
MAR04643 | dUTP + H2O => dUMP + H+ + PPi | mitochondria | 3.6.1.23, 3.6.1.19 | ITPA or DUT | 8631816
MAR06621 | dUTP + H2O + oxidized thioredoxin <=> thioredoxin + UTP | mitochondria | 1.17.4.1 | (RRM2B and TXN2 and RRM1 and RRM2) or (RRM2B and TXN and RRM1 and RRM2) | 6997299, 8483833
Ribonucleoside-Diphosphate Reductase | thioredoxin + UTP => dUTP + H2O + oxidized thioredoxin | mitochondria | 1.17.4.1 | - | 6997299, 8483833 Closed in the default model.
MAR06615 | dADP + dTTP => dATP + dTDP | mitochondria | 2.7.4.6 | NME1-NME2 or NME3 or NME4 or NME5 or NME7 or NME6 or NME1 or NME2 | 3026468 Closed in the default model.
MAR06612 | dADP + dTDP <=> dATP + dTMP | mitochondria | 2.7.4.9 | DTYMK | 8024690
MAR04484 | dTMP + H2O => Pi + thymidine | mitochondria | 3.1.3.5, 3.1.3.35 | ACP3 or NT5C2 or NT5C1A or NT5C3A or NT5C or NT5E or NT5C3B or RBAK or NT5C1B or NT5M or NT5C1B-RDH14 | 14235544, 15262124, 15990964 Closed in the default model.
DTMP Kinase in Mitochondria | ATP + dTMP => ADP + dTDP | mitochondria | - | DTYMK | 17403938
MAR06616 | dADP + dTTP => dATP + dTDP | nucleus | 2.7.4.6 | NME1-NME2 or NME3 or NME4 or NME5 or NME7 or NME6 or NME1 or NME2 | 3026468 Closed in the default model.
MAR03793 | 2-methyl-3-oxopropanoate + alanine <=> D-3-amino-isobutanoate + pyruvate | mitochondria | 2.6.1.40 | AGXT2 | 5773299
MAR03931 | H+ + NADPH + oxidized thioredoxin => NADP+ + thioredoxin | cytosol | 1.8.1.9 | TXNRD2 or TXNRD3 or TXNRD1 | 10462449, 11060283, 15110392
MAR04008 | ADP + UDP <=> ATP + UMP | cytosol | 2.7.4.14, 2.7.4.4 | CMPK1 | 10462544, 11912132, 132087, 7581800, 8867780
MAR03970 | H2O + UMP => Pi + uridine | cytosol | 3.1.3.5 | NT5C2 or NT5C1A or NT5C3A or NT5C or NT5E or NT5C3B or NT5C1B or NT5M or NT5C1B-RDH14 | -
MAR03969 | ITP + uridine => H+ + IDP + UMP | cytosol | 2.7.1.48 | UCK1 or UCK2 | - Closed in the default model.
MAR04579 | Pi + uridine <=> ribose-1-phosphate + uracil | cytosol | 2.4.2.3 | UPP2 or UPP1 | 8339277
MAR04343 | PRPP + uracil => PPi + UMP | cytosol | 2.4.2.9 | UPRT | -
MAR04345 | 5,6-Dihydrouracil + NADP+ <=> H+ + NADPH + uracil | cytosol | 1.3.1.2 | DPYD | 15450176, 8429016
MAR05299 | ATP + uridine => ADP + H+ + UMP | cytosol | 2.7.1.48 | UCK1 or UCK2 or UCKL1 | 11306702, 9923963 Closed in the default model.
MAR05352 | dUTP + uridine => dUDP + H+ + UMP | cytosol | 2.7.1.48 | UCK1 or UCK2 or UCKL1 | 11306702, 11494055, 64250, 9923963 Closed in the default model.
MAR04673 | ADP + dUTP <=> ATP + dUDP | cytosol | 2.7.4.6 | NME1-NME2 or NME3 or NME4 or NME5 or NME7 or NME6 or NME1 or NME2 | 132087
MAR04034 | 2 ATP + glutamine + H2O + HCO3- => 2 ADP + carbamoyl-phosphate + glutamate + 2 H+ + Pi | cytosol | 6.3.5.5 | CAD | 2472341, 29209, 8089153
MAR04036 | H+ + orotidine-5-phosphate => CO2 + UMP | cytosol | 4.1.1.23 | UMPS | 856170, 8631878, 9042911
MAR04059 | H2O + UDP => H+ + Pi + UMP | endoplasmic reticulum | 3.6.1.5, 3.6.1.6 | ENTPD2 or ENTPD1 or ENTPD3 or CANT1 or ENTPD5 or ENTPD8 or ENTPD4 or ENTPD6 | 10858452
MAR04060 | H2O + UDP => H+ + Pi + UMP | extracellular | 3.6.1.5, 3.6.1.6 | ENTPD2 or ENTPD1 or ENTPD3 or CANT1 or ENTPD5 or ENTPD8 or ENTPD4 or ENTPD6 | 10858452 Closed in the default model.
MAR04127 | H2O + UDP-glucose => glucose-1-phosphate + 2 H+ + UMP | cytosol | 3.6.1.8, 3.6.1.9, 3.6.1.45 | ENPP3 or NUDT14 or ENPP1 | 11579996, 11946484, 12429023, 12846830, 1315502, 2822037, 2848456, 3001038, 4403504, 7532398, 7860751, 8001561 Closed in the default model.
MAR04177 | CMP + H2O => cytidine + Pi | cytosol | 3.1.3.5 | ACP3 or NT5C2 or NT5C1A or NT5C3A or NT5C or NT5E or NT5C3B or RBAK or NT5C1B or NT5M or NT5C1B-RDH14 | 7479738 Closed in the default model.
MAR04182 | cytidine + GTP => CMP + GDP + H+ | cytosol | 2.7.1.- | FAM20B or FN3KRP or NOL9 or FN3K or FGGY | - Closed in the default model.
MAR04580 | cytidine + H2O => NH3 + uridine | cytosol | 3.5.4.5 | AICDA or CDA or APOBEC4 | 17066440, 17560270, 17640070, 17672864, 18306229 Closed in the default model.
MAR04676 | cytidine + dUTP => CMP + dUDP + H+ | cytosol | 2.7.1.48 | UCK1 or UCK2 or UCKL1 | 11306702, 9923963 Closed in the default model.
MAR04179 | CMP + H2O => cytidine + Pi | extracellular | 3.1.3.5 | ACP3 or NT5C2 or NT5C1A or NT5C3A or NT5C or NT5E or NT5C3B or RBAK or NT5C1B or NT5M or NT5C1B-RDH14 | 7479738
MAR04192 | CTP + H2O => CDP + H+ + Pi | extracellular | 3.6.1.5 | ENTPD1 or ENTPD3 or ENTPD8 | 15652174, 16752921, 17095758
MAR04183 | CDP + H2O => CMP + H+ + Pi | extracellular | 3.6.1.5 | ENTPD1 or ENTPD3 or ENTPD8 | 15652174, 16752921, 17095758 Closed in the default model.
MAR04210 | H+ + PEP + UDP => pyruvate + UTP | cytosol | 2.7.1.40 | PKM or PKLR | 1009117, 7154942 Closed in the default model.
MAR06627 | dTDP + H+ + PEP <=> dTTP + pyruvate | cytosol | 2.7.1.40 | PKM or PKLR | 8967971, 10585400
MAR06614 | dADP + dTTP => dATP + dTDP | cytosol | 2.7.4.6 | NME1-NME2 or NME3 or NME4 or NME5 or NME7 or NME6 or NME1 or NME2 | 3026468 Closed in the default model.
MAR04635 | ADP + dTTP => ATP + dTDP | cytosol | 2.7.4.6 | NME1-NME2 or NME3 or NME4 or NME5 or NME7 or NME6 or NME1 or NME2 | 132087 Closed in the default model.
MAR04006 | ADP + UTP => ATP + UDP | cytosol | 2.7.4.6 | NME1-NME2 or NME3 or NME4 or NME5 or NME7 or NME6 or NME1 or NME2 | 132087 Closed in the default model.
MAR04032 | ATP + NH3 + UTP => ADP + CTP + H+ + Pi | cytosol | 6.3.4.2 | CTPS2 or CTPS1 | 10064135, 7695960, 8365402, 932036
MAR04028 | ADP + CTP => ATP + CDP | cytosol | 2.7.4.6 | NME1-NME2 or NME3 or NME4 or NME5 or NME7 or NME6 or NME1 or NME2 | 132087 Closed in the default model.
MAR04194 | ATP + glutamine + H2O + UTP => ADP + CTP + glutamate + 2 H+ + Pi | cytosol | 6.3.4.2 | CTPS2 or CTPS1 | 16820675, 932036 Closed in the default model.
MAR04211 | H2O + UTP => H+ + PPi + UMP | extracellular | 3.6.1.19 | ITPA | 15652174, 16752921, 17095758
MAR04346 | 5,6-Dihydrouracil + H2O => 3-ureidopropionate + H+ | cytosol | 3.5.2.2 | DPYSL2 or DPYSL3 or DPYS | 2827580 Closed in the default model.
MAR04470 | H+ + NADH + thymine => dihydrothymine + NAD+ | cytosol | 1.3.1.2 | DPYD | 1260500, 8615641 Closed in the default model.
MAR04736 | dihydrothymine + H2O => 3-ureidoisobutyrate + H+ | cytosol | 3.5.2.2 | DPYS | 17065093 Closed in the default model.
MAR04819 | 3-ureidoisobutyrate + H+ + H2O => CO2 + D-3-amino-isobutanoate + NH3 | cytosol | 3.5.1.6 | UPB1 | 10542323, 3678231 Closed in the default model.
Beta-Ureidopropionase (D-3-Amino-Isobutanoate Forming) | 3-ureidoisobutyrate + 2 H+ + H2O => CO2 + D-3-amino-isobutanoate + NH4+ | cytosol | 3.5.1.6 | UPB1 | 11508704, 5773299 Closed in the default model.
MAR04471 | H+ + NADH + thymine => dihydrothymine + NAD+ | mitochondria | 1.3.1.2 | DPYD | 1260500, 8615641 Closed in the default model.
MAR04472 | H+ + NADPH + thymine => dihydrothymine + NADP+ | cytosol | 1.3.1.2 | DPYD | 15450176 Closed in the default model.
MAR04577 | orotidine-5-phosphate + PPi <=> orotate + PRPP | cytosol | 2.4.2.10 | UMPS | 6338005
MAR04575 | (S)-dihydroorotate [cytosol] + ubiquinone [mitochondria] <=> orotate [cytosol] + ubiquinol [mitochondria] | several | 1.3.5.2, 1.3.1.14 | DHODH | 184741, 199900, 216313, 2540819, 3733756, 6186531, 7196415, 8925840, 9179295
MAR04608 | (S)-dihydroorotate + H2O => H+ + N-carbamoyl-L-aspartate | cytosol | 3.5.2.3 | CAD | 2903106, 4831620 Closed in the default model.
MAR04050 | H+ + N-carbamoyl-L-aspartate + Pi => aspartate + carbamoyl-phosphate | cytosol | 2.1.3.2 | CAD | 13319326, 29209 Closed in the default model.
MAR04672 | dCTP + H2O => dUTP + NH3 | cytosol | 3.5.4.13 | - | - Closed in the default model.
DUTP Diphosphatase | dUTP + H2O => dUMP + H+ + PPi | cytosol | - | - | - Closed in the default model.
MAR06622 | thioredoxin + UTP => dUTP + H2O + oxidized thioredoxin | nucleus | 1.17.4.1 | (RRM2B and TXN2 and RRM1 and RRM2) or (RRM2B and TXN and RRM1 and RRM2) | 6997299, 8483833
MAR06624 | deoxyuridine + dGTP => dGDP + dUMP + H+ | mitochondria | 2.7.1.21 | TK2 | 11812127 Closed in the default model.
MAR08072 | 2-deoxy-D-ribose-1-phosphate + H2O => deoxyribose + Pi | cytosol | - | - | - Closed in the default model.
MAR08637 | cytosine + H2O => NH3 + uracil | cytosol | - | - | -
2-Deoxyguanosine 5-Triphosphate Pyrophosphohydrolase | H2O + dGTP <=> H+ + PPi + dGMP | extracellular | 3.6.1.19 | ITPA | 15652174, 16752921, 17095758
DTTP Nucleotidohydrolase | H2O + dTTP => H+ + Pi + dTDP | extracellular | 3.6.1.39 | ENTPD1 or ENTPD3 or ENTPD8 | 1320895, 6097526, 6297538 Closed in the default model.
DTDP Diphosphohydrolase | H2O + dTDP => H+ + Pi + dTMP | extracellular | 3.6.1.5 | ENTPD1 or ENTPD3 or ENTPD8 | 15652174, 16752921, 17095758 Closed in the default model.